One subsystem of AGORA2 Escherichia coli 3431, a genome-scale metabolic model of Escherichia coli 3431, version 2.01: 20 reactions and 21 genes.

1. Lysine biosynthesis AAA pathway 2/AcetylCoA to Lysine
   N2-Acetyl-L-aminoadipyl-delta-phosphate + NADPH => N2-Acetyl-L-aminoadipate semialdehyde + NADP+ + phosphate  (cytosol)
   Genes: EC3431_RS00790 or WP_000799956.1

2. N2-(D-1-carboxylethyl)-L-lysine:NADP+ oxidoreductase (L-lysine-forming)
   H2O + Lysopine + NADP+ <=> H+ + L-lysine + NADPH + Pyruvate  (cytosol)
   Genes: EC3431_RS08745 or WP_001295331.1

3. Lysine 2,3-aminomutase (EC 5.4.3.2)
   L-lysine <=> (3S)-3,6-Diaminohexanoate  (cytosol)
   Genes: EC3431_RS12660

4. lysine decarboxylase, EC 4.1.1.18
   H+ + L-lysine => 1,5-Diaminopentane + CO2  (cytosol)
   Genes: (WP_000978651.1 or WP_001300904.1) or EC3431_RS07935

5. Cadaverine aminotranferase
   1,5-Diaminopentane + 2-Oxoglutarate => L-glutamate + H2O + H+ + Piperideine  (cytosol)

6. 5-aminopentanoate:2-oxoglutarate aminotransferase, EC 2.6.1.48
   5-Aminopentanoate + 2-Oxoglutarate <=> L-glutamate + 5-Oxopentanoate  (cytosol)

7. succinyldiaminopimelate transaminase, EC 2.6.1.17
   2-Oxoglutarate + N-Succinyl-LL-2,6-diaminoheptanedioate <=> L-glutamate + N-Succinyl-2-L-amino-6-oxoheptanedioate  (cytosol)
   Genes: 670892.3.953_8.peg

8. glutarate-semialdehyde:NAD+ oxidoreductase, EC 1.2.1.20
   H2O + NAD+ + 5-Oxopentanoate <=> Glutarate + 2 H+ + NADH  (cytosol)

9. glutaryl-CoA synthetase, EC 6.2.1.6
   ATP + CoA + Glutarate => ADP + glutaryl-CoA(5-) + phosphate  (cytosol)

10. Piperideine dehydrogenase, EC 1.5.1
   2 H2O + NAD+ + Piperideine => 5-Aminopentanoate + H+ + NADH  (cytosol)

11. Lysine racemase
   L-lysine <=> D-lysine  (cytosol)
   Genes: EC3431_RS18175 or EC3431_RS04510

12. 4-hydroxy-tetrahydrodipicolinate synthase
   L-Aspartate 4-semialdehyde + Pyruvate <=> 4-hydroxy-tetrahydrodipicolinate + H2O + H+  (cytosol)
   Genes: 670892.3.4398.peg

13. 4-hydroxy-tetrahydrodipicolinate reductase
   4-hydroxy-tetrahydrodipicolinate + H+ + NADH <=> H2O + NAD+ + 2,3,4,5-Tetrahydrodipicolinate  (cytosol)
   Genes: 670892.3.3686.peg

14. tetrahydrodipicolinate succinylase, EC 2.3.1.117
   H2O + Succinyl-CoA + 2,3,4,5-Tetrahydrodipicolinate => CoA + N-Succinyl-2-L-amino-6-oxoheptanedioate  (cytosol)
   Genes: 670892.3.3549.peg

15. N-acetyl-L,L-diaminopimelate deacetylase, EC 3.5.1.47
   H2O + N6-Acetyl-LL-2,6-diaminoheptanedioate <=> LL-2,6-Diaminoheptanedioate + Acetate  (cytosol)
   Genes: 670892.3.1082_17.peg

16. diaminopimelate epimerase, EC 5.1.1.7
   LL-2,6-Diaminoheptanedioate <=> meso-2,6-Diaminoheptanedioate  (cytosol)
   Genes: WP_001160654.1 or EC3431_RS18015

17. diaminopimelate decarboxylase, EC 4.1.1.20
   meso-2,6-Diaminoheptanedioate + H+ => CO2 + L-lysine  (cytosol)
   Genes: 670892.3.1066_22.peg or 670892.3.4075_21.peg

18. HMR 6975, EC 2.1.1.43
   S-Adenosyl-L-methionine + Peptidyl-L-lysine => Protein N6-Methyl-L-Lysine + S-Adenosyl-L-homocysteine  (cytosol)
   Genes: EC3431_RS05055

19. S-Adenosyl-L-Methionine:Cytochrome-C-L-Lysine N6-Methyltransferase, EC 2.1.1.43
   Protein N6-Methyl-L-Lysine + S-Adenosyl-L-methionine => Protein N6,N6-dimethyl-L-lysine + S-Adenosyl-L-homocysteine  (cytosol)
   Genes: EC3431_RS05055

20. succinyl-diaminopimelate desuccinylase, EC 3.5.1.18
   H2O + N-Succinyl-LL-2,6-diaminoheptanedioate => LL-2,6-Diaminoheptanedioate + Succinate  (cytosol)
   Genes: 670892.3.4391.peg

Subsystem: Lysine metabolism